Squalene and cholesterol synthesis in Salmonella enterica subsp enterica serovar Heidelberg str B182
Subsystem of AGORA2 Salmonella enterica subsp enterica serovar Heidelberg str B182, a genome-scale metabolic model of Salmonella enterica subsp enterica serovar Heidelberg str B182, version 2.01. It holds 4 reactions and 7 genes.

1. Diphosphomevalonate Decarboxylase, Cytosol
   (R)-5-Diphosphomevalonate + ATP => ADP + CO2 + Isopentenyl diphosphate + phosphate  (cytosol)
   Genes: WP_000137625.1

2. Isopentenyl-Diphosphate D-Isomerase, EC 5.3.3.2
   Isopentenyl diphosphate <=> Dimethylallyl diphosphate  (cytosol)
   Genes: WP_000133994.1 or SU5_RS18785

3. (2E,6E)-farnesyl-diphosphate diphosphate-lyase(alpha-farnesene-forming)
   Farnesyl diphosphate <=> alpha-Farnesene + Diphosphate  (cytosol)
   Genes: WP_000918456.1 or SU5_RS15785

4. Mevalonate Kinase (ATP) Cytosol
   ATP + (R)-mevalonate => (R)-5-phosphonatomevalonate(3-) + ADP + H+  (cytosol)
   Genes: WP_001219265.1 or SU5_RS00930

Genes: WP_000137625.1, WP_000918456.1, SU5_RS15785, WP_000133994.1, SU5_RS18785, WP_001219265.1, SU5_RS00930